A KEGG organism pathway
Organism: Bordetella bronchiseptica 253 (Prokaryotes > Bacteria > Betaproteobacteria > Bordetella)
Genes are placed on KEGG's reference pathway by orthology. The organism may not use every step.

## Reaction sequence 1
Step 1: L-Valine <=> 3-Methyl-2-oxobutanoic acid. L-Valine + 2-Oxoglutarate <=> 3-Methyl-2-oxobutanoic acid + L-Glutamate (R01214, EC 2.6.1.42). Catalysed by branched-chain amino acid aminotransferase: BN112_4623, ilvE (BN112_4417).
Step 2: 3-Methyl-2-oxobutanoic acid => 2-Dehydropantoate. 5,10-Methylenetetrahydrofolate + 3-Methyl-2-oxobutanoic acid + H2O <=> Tetrahydrofolate + 2-Dehydropantoate (R01226, EC 2.1.2.11). Catalysed by 3-methyl-2-oxobutanoate hydroxymethyltransferase: panB (BN112_3857).
Step 3: 2-Dehydropantoate <=> (R)-Pantoate. (R)-Pantoate + NADP+ <=> 2-Dehydropantoate + NADPH + H+ (R02472, EC 1.1.1.169). Catalysed by 2-dehydropantoate 2-reductase: BN112_0616, BN112_3450.
Step 4: New starting compound: L-Aspartate => beta-Alanine. L-Aspartate <=> beta-Alanine + CO2 (R00489, EC 4.1.1.11). Catalysed by aspartate 1-decarboxylase: panD (BN112_1013).
Step 5: (R)-Pantoate + beta-Alanine => Pantothenate. ATP + (R)-Pantoate + beta-Alanine <=> AMP + Diphosphate + Pantothenate (R02473, EC 6.3.2.1). Catalysed by pantoate--beta-alanine ligase: panC (BN112_3984).

## Reaction sequence 2
Step 1: Pantothenate => D-4'-Phosphopantothenate. ATP + Pantothenate <=> ADP + D-4'-Phosphopantothenate (R03018, EC 2.7.1.33). Catalysed by type III pantothenate kinase: baf (BN112_3253).
Step 2: D-4'-Phosphopantothenate => (R)-4'-Phosphopantothenoyl-L-cysteine. CTP + D-4'-Phosphopantothenate + L-Cysteine <=> CMP + Diphosphate + (R)-4'-Phosphopantothenoyl-L-cysteine (R04231, EC 6.3.2.5). Catalysed by phosphopantothenoylcysteine decarboxylase / phosphopantothenate---cysteine ligase: dfp (BN112_1347).
Step 3: (R)-4'-Phosphopantothenoyl-L-cysteine => Pantetheine 4'-phosphate. (R)-4'-Phosphopantothenoyl-L-cysteine <=> Pantetheine 4'-phosphate + CO2 (R03269, EC 4.1.1.36). Catalysed by phosphopantothenoylcysteine decarboxylase / phosphopantothenate---cysteine ligase: dfp.
Step 4: Pantetheine 4'-phosphate <=> Dephospho-CoA. ATP + Pantetheine 4'-phosphate <=> Diphosphate + Dephospho-CoA (R03035, EC 2.7.7.3). Catalysed by pantetheine-phosphate adenylyltransferase: coaD (BN112_2502).
Step 5: Dephospho-CoA => CoA. ATP + Dephospho-CoA <=> ADP + CoA (R00130, EC 2.7.1.24). Catalysed by dephospho-CoA kinase: coaE (BN112_3988).

## Further reactions
- 3-Aminopropanal => beta-Alanine. 3-Aminopropanal + NAD+ + H2O <=> beta-Alanine + NADH + H+ (R00904, EC 1.2.1.3). Catalysed by aldehyde dehydrogenase (NAD+): BN112_2691, BN112_3460, BN112_2788.
- CoA + Apo-[acyl-carrier protein] => Acyl-carrier protein + Adenosine 3',5'-bisphosphate. CoA + Apo-[acyl-carrier protein] <=> Adenosine 3',5'-bisphosphate + Acyl-carrier protein (R01625, EC 2.7.8.7). Catalysed by holo-[acyl-carrier protein] synthase: acpS (BN112_1148).
- Pyruvate => (S)-2-Acetolactate. (S)-2-Acetolactate + CO2 <=> 2 Pyruvate (R00226, EC 2.2.1.6). Catalysed by acetolactate synthase I/II/III large subunit: BN112_2520, ilvG (BN112_2032), BN112_2035, ilvB (BN112_3065), BN112_3077, BN112_2692, ilvG (BN112_0465), ilvB (BN112_0936), BN112_3458, BN112_4593, ilvI (BN112_4528), BN112_2244; acetolactate synthase I/III small subunit: ilvH (BN112_4529).
- (S)-2-Acetolactate => (R)-2,3-Dihydroxy-3-methylbutanoate. (R)-2,3-Dihydroxy-3-methylbutanoate + NADP+ <=> (S)-2-Acetolactate + NADPH + H+ (R04439, EC 1.1.1.86). Catalysed by ketol-acid reductoisomerase: ilvC (BN112_4530).
- (R)-2,3-Dihydroxy-3-methylbutanoate => 3-Methyl-2-oxobutanoic acid. (R)-2,3-Dihydroxy-3-methylbutanoate <=> 3-Methyl-2-oxobutanoic acid + H2O (R04441, EC 4.2.1.9). Catalysed by dihydroxy-acid dehydratase: ilvD (BN112_2982), ilvD (BN112_0271), ilvD (BN112_4199).
- 5,6-Dihydrouracil => 3-Ureidopropionate. 5,6-Dihydrouracil + H2O <=> 3-Ureidopropionate (R02269, EC 3.5.2.2). Catalysed by dihydropyrimidinase: BN112_2116.
- 3-Ureidopropionate => beta-Alanine. 3-Ureidopropionate + H2O <=> beta-Alanine + CO2 + Ammonia (R00905, EC 3.5.1.6). Catalysed by beta-ureidopropionase / N-carbamoyl-L-amino-acid hydrolase: amaB (BN112_2742), amaB (BN112_0464), BN112_1930, BN112_1638, amaB (BN112_0257), BN112_3692.
- Pantetheine => Pantetheine 4'-phosphate. ATP + Pantetheine <=> ADP + Pantetheine 4'-phosphate (R02971, EC 2.7.1.33). Catalysed by type III pantothenate kinase: baf.
- N-((R)-Pantothenoyl)-L-cysteine => (R)-4'-Phosphopantothenoyl-L-cysteine. ATP + N-((R)-Pantothenoyl)-L-cysteine <=> ADP + (R)-4'-Phosphopantothenoyl-L-cysteine (R04391, EC 2.7.1.33). Catalysed by type III pantothenate kinase: baf.

The pathway described above: Pantothenate and CoA biosynthesis - Bordetella bronchiseptica 253
KEGG pathway bbh00770
Class: Metabolism > Metabolism of cofactors and vitamins

## Modules complete in this genome
- Valine/isoleucine biosynthesis, pyruvate => valine / 2-oxobutanoate => isoleucine (M00019)
- Pantothenate biosynthesis, valine/L-aspartate => pantothenate (M00119)
- Coenzyme A biosynthesis, pantothenate => CoA (M00120)
